Cardiolipin Biosynthesis CL(18:4(6Z,9Z,12Z,15Z)/18:2(9Z,12Z)/16:1(9Z)/16:1(9Z)) (SMP0297949)

Organism: Mus musculus
Category: Metabolite Pathway / Metabolic

Summary:
Cardiolipin (CL) is an important component of the inner mitochondrial membrane where it constitutes about 20% of the total lipid composition. It is essential for the optimal function of numerous enzymes that are involved in mitochondrial energy metabolism (Wikipedia). Cardiolipin biosynthesis occurs mainly in the mitochondria, but there also exists an alternative synthesis route for CDP-diacylglycerol that takes place in the endoplasmic reticulum. This second route may supplement this pathway. All membrane-localized enzymes are coloured dark green in the image. First, dihydroxyacetone phosphate (or glycerone phosphate) from glycolysis is used by the cytosolic enzyme glycerol-3-phosphate dehydrogenase [NAD(+)] to synthesize sn-glycerol 3-phosphate. Second, the mitochondrial outer membrane enzyme glycerol-3-phosphate acyltransferase esterifies an acyl-group to the sn-1 position of sn-glycerol 3-phosphate to form 1-acyl-sn-glycerol 3-phosphate (lysophosphatidic acid or LPA). Third, the enzyme 1-acyl-sn-glycerol-3-phosphate acyltransferase converts LPA into phosphatidic acid (PA or 1,2-diacyl-sn-glycerol 3-phosphate) by esterifying an acyl-group to the sn-2 position of the glycerol backbone. PA is then transferred to the inner mitochondrial membrane to continue cardiolipin synthesis. Fourth, magnesium-dependent phosphatidate cytidylyltransferase catalyzes the conversion of PA into CDP-diacylglycerol. Fifth, CDP-diacylglycerol--glycerol-3-phosphate 3-phosphatidyltransferase synthesizes phosphatidylglycerophosphate (PGP). Sixth, phosphatidylglycerophosphatase and protein-tyrosine phosphatase dephosphorylates PGP to form phosphatidylglycerol (PG). Last, cardiolipin synthase catalyzes the synthesis of cardiolipin by transferring a phosphatidyl group from a second CDP-diacylglycerol to PG. It requires a divalent metal cation cofactor.

Reactions among these elements:
1. Dihydroxyacetone phosphate + NADH => Glycerol 3-phosphate + NAD; enzyme: Glycerol-3-phosphate dehydrogenase [NAD(+)], cytoplasmic (Gpd1)
2. Stearidonoyl-CoA + Glycerol 3-phosphate => Coenzyme A + LysoPA(18:4(6Z,9Z,12Z,15Z)/0:0); enzyme: Glycerol-3-phosphate acyltransferase (Gpam)

Proteins:
Glycerol-3-phosphate dehydrogenase [NAD(+)], cytoplasmic (Gpd1, P13707); Glycerol-3-phosphate dehydrogenase [NAD(+)], cytoplasmic (Gpd1, Q5DTS5); 1-Acyl-sn-glycerol-3-phosphate acyltransferase epsilon (Agpat5, Q9D1E8); 1-acyl-sn-glycerol-3-phosphate acyltransferase epsilon (Agpat5, Q8CGN6); Phosphatidate cytidylyltransferase 2 (Cds2, Q99L43); Phosphatidate cytidylyltransferase 2 (Cds2, Q6NSU1); CDP-diacylglycerol--glycerol-3-phosphate 3-phosphatidyltransferase, mitochondrial (Pgs1, Q8BHF7); CDP-diacylglycerol--glycerol-3-phosphate 3-phosphatidyltransferase, mitochondrial (Pgs1, Q8R4R7); Phosphatidylglycerophosphatase and protein-tyrosine phosphatase 1 (Ptpmt1, Q66GT5); Phosphatidylglycerophosphatase and protein-tyrosine phosphatase 1 (Ptpmt1, Q9D622); Glycerol-3-phosphate acyltransferase; Cardiolipin synthase

Genes in the diagram:
Gpam, Crls1

Metabolites:
CDP-DG(16:1(9Z)/16:1(9Z)); Coenzyme A; Cytidine monophosphate; Cytidine triphosphate; Dihydroxyacetone phosphate; Glycerol 3-phosphate; Hydrogen Ion; Linoleoyl-CoA; LysoPA(18:4(6Z,9Z,12Z,15Z)/0:0); NAD; NADH; PA(18:4(6Z,9Z,12Z,15Z)/18:2(9Z,12Z)); PG(16:0/16:0); Phosphate; Pyrophosphate; Stearidonoyl-CoA; Water

References:
PMID 3027100, PMID 3755721, PMID 3015943, PMID 1721057, PMID 16682971, PMID 16141072